Metabolic pathways - Deinococcus soli (ex Cha et al. 2016) (part 1 of 7)
KEGG pathway dch01100
Organism: Deinococcus soli (ex Cha et al. 2016) (Prokaryotes > Bacteria > Deinococcota > Deinococcus)
The steps and any description are KEGG's general ones. This genome's genes are matched to them by orthology.
Only part of this genome's gene assignments is listed here.
Class: Pathway map

Fatty acid biosynthesis, elongation (module M00083, complete in this genome):
1. Acetyl-[acyl-carrier protein] + Malonyl-[acyl-carrier protein] <=> Acetoacetyl-[acp]. Acetyl-[acyl-carrier protein] + Malonyl-[acyl-carrier protein] <=> Acetoacetyl-[acp] + CO2 + Acyl-carrier protein (R04355, EC 2.3.1.179). Catalysed by 3-oxoacyl-[acyl-carrier-protein] synthase II: SY84_05330.
2. Acetoacetyl-[acp] <=> (3R)-3-Hydroxybutanoyl-[acyl-carrier protein]. (3R)-3-Hydroxybutanoyl-[acyl-carrier protein] + NADP+ <=> Acetoacetyl-[acp] + NADPH + H+ (R04533, EC 1.1.1.100). Catalysed by 3-oxoacyl-[acyl-carrier protein] reductase: SY84_05320, SY84_11965, SY84_12145.
3. (3R)-3-Hydroxybutanoyl-[acyl-carrier protein] <=> But-2-enoyl-[acyl-carrier protein]. (3R)-3-Hydroxybutanoyl-[acyl-carrier protein] <=> But-2-enoyl-[acyl-carrier protein] + H2O (R04428, EC 4.2.1.59). Catalysed by 3-hydroxyacyl-[acyl-carrier-protein] dehydratase: SY84_15490.
4. But-2-enoyl-[acyl-carrier protein] <=> Butyryl-[acp]. Butyryl-[acp] + NAD+ <=> But-2-enoyl-[acyl-carrier protein] + NADH + H+ (R04429, EC 1.3.1.9). Catalysed by enoyl-[acyl-carrier protein] reductase I: SY84_10035. Alternatively: Butyryl-[acp] + NADP+ <=> But-2-enoyl-[acyl-carrier protein] + NADPH + H+ (R04430, EC 1.3.1.10). Catalysed by enoyl-[acyl-carrier protein] reductase I: SY84_10035.
5. Butyryl-[acp] + Malonyl-[acyl-carrier protein] <=> 3-Oxohexanoyl-[acp]. Butyryl-[acp] + Malonyl-[acyl-carrier protein] <=> 3-Oxohexanoyl-[acp] + CO2 + Acyl-carrier protein (R04952, EC 2.3.1.179). Catalysed by 3-oxoacyl-[acyl-carrier-protein] synthase II: SY84_05330.
6. 3-Oxohexanoyl-[acp] <=> (3R)-3-Hydroxyhexanoyl-[acyl-carrier protein]. (3R)-3-Hydroxyhexanoyl-[acyl-carrier protein] + NADP+ <=> 3-Oxohexanoyl-[acp] + NADPH + H+ (R04953, EC 1.1.1.100). Catalysed by 3-oxoacyl-[acyl-carrier protein] reductase: SY84_05320, SY84_11965, SY84_12145.
7. (3R)-3-Hydroxyhexanoyl-[acyl-carrier protein] <=> trans-Hex-2-enoyl-[acp]. (3R)-3-Hydroxyhexanoyl-[acyl-carrier protein] <=> trans-Hex-2-enoyl-[acp] + H2O (R04954, EC 4.2.1.59). Catalysed by 3-hydroxyacyl-[acyl-carrier-protein] dehydratase: SY84_15490.
8. trans-Hex-2-enoyl-[acp] <=> Hexanoyl-[acp]. Hexanoyl-[acp] + NAD+ <=> trans-Hex-2-enoyl-[acp] + NADH + H+ (R04955, EC 1.3.1.9). Catalysed by enoyl-[acyl-carrier protein] reductase I: SY84_10035. Alternatively: Hexanoyl-[acp] + NADP+ <=> trans-Hex-2-enoyl-[acp] + NADPH + H+ (R04956, EC 1.3.1.10). Catalysed by enoyl-[acyl-carrier protein] reductase I: SY84_10035.
9. Hexanoyl-[acp] + Malonyl-[acyl-carrier protein] <=> 3-Oxooctanoyl-[acp]. Hexanoyl-[acp] + Malonyl-[acyl-carrier protein] <=> 3-Oxooctanoyl-[acp] + CO2 + Acyl-carrier protein (R04957, EC 2.3.1.179). Catalysed by 3-oxoacyl-[acyl-carrier-protein] synthase II: SY84_05330.
10. 3-Oxooctanoyl-[acp] <=> (3R)-3-Hydroxyoctanoyl-[acyl-carrier protein]. (3R)-3-Hydroxyoctanoyl-[acyl-carrier protein] + NADP+ <=> 3-Oxooctanoyl-[acp] + NADPH + H+ (R04536, EC 1.1.1.100). Catalysed by 3-oxoacyl-[acyl-carrier protein] reductase: SY84_05320, SY84_11965, SY84_12145.
11. (3R)-3-Hydroxyoctanoyl-[acyl-carrier protein] <=> trans-Oct-2-enoyl-[acp]. (3R)-3-Hydroxyoctanoyl-[acyl-carrier protein] <=> trans-Oct-2-enoyl-[acp] + H2O (R04537, EC 4.2.1.59). Catalysed by 3-hydroxyacyl-[acyl-carrier-protein] dehydratase: SY84_15490.
12. trans-Oct-2-enoyl-[acp] <=> Octanoyl-[acp]. Octanoyl-[acp] + NAD+ <=> trans-Oct-2-enoyl-[acp] + NADH + H+ (R04958, EC 1.3.1.9). Catalysed by enoyl-[acyl-carrier protein] reductase I: SY84_10035. Alternatively: Octanoyl-[acp] + NADP+ <=> trans-Oct-2-enoyl-[acp] + NADPH + H+ (R04959, EC 1.3.1.10). Catalysed by enoyl-[acyl-carrier protein] reductase I: SY84_10035.
13. Octanoyl-[acp] + Malonyl-[acyl-carrier protein] <=> 3-Oxodecanoyl-[acp]. Octanoyl-[acp] + Malonyl-[acyl-carrier protein] <=> 3-Oxodecanoyl-[acp] + CO2 + Acyl-carrier protein (R04960, EC 2.3.1.179). Catalysed by 3-oxoacyl-[acyl-carrier-protein] synthase II: SY84_05330.
14. 3-Oxodecanoyl-[acp] <=> (3R)-3-Hydroxydecanoyl-[acyl-carrier protein]. (3R)-3-Hydroxydecanoyl-[acyl-carrier protein] + NADP+ <=> 3-Oxodecanoyl-[acp] + NADPH (R04534, EC 1.1.1.100). Catalysed by 3-oxoacyl-[acyl-carrier protein] reductase: SY84_05320, SY84_11965, SY84_12145.
15. (3R)-3-Hydroxydecanoyl-[acyl-carrier protein] <=> trans-Dec-2-enoyl-[acp]. (3R)-3-Hydroxydecanoyl-[acyl-carrier protein] <=> trans-Dec-2-enoyl-[acp] + H2O (R04535, EC 4.2.1.59). Catalysed by 3-hydroxyacyl-[acyl-carrier-protein] dehydratase: SY84_15490.
16. trans-Dec-2-enoyl-[acp] <=> Decanoyl-[acp]. Decanoyl-[acp] + NAD+ <=> trans-Dec-2-enoyl-[acp] + NADH + H+ (R04961, EC 1.3.1.9). Catalysed by enoyl-[acyl-carrier protein] reductase I: SY84_10035. Alternatively: Decanoyl-[acp] + NADP+ <=> trans-Dec-2-enoyl-[acp] + NADPH + H+ (R04962, EC 1.3.1.10). Catalysed by enoyl-[acyl-carrier protein] reductase I: SY84_10035.
17. Decanoyl-[acp] + Malonyl-[acyl-carrier protein] <=> 3-Oxododecanoyl-[acp]. Decanoyl-[acp] + Malonyl-[acyl-carrier protein] <=> 3-Oxododecanoyl-[acp] + CO2 + Acyl-carrier protein (R04963, EC 2.3.1.179). Catalysed by 3-oxoacyl-[acyl-carrier-protein] synthase II: SY84_05330.
18. 3-Oxododecanoyl-[acp] <=> (3R)-3-Hydroxydodecanoyl-[acyl-carrier protein]. (3R)-3-Hydroxydodecanoyl-[acyl-carrier protein] + NADP+ <=> 3-Oxododecanoyl-[acp] + NADPH + H+ (R04964, EC 1.1.1.100). Catalysed by 3-oxoacyl-[acyl-carrier protein] reductase: SY84_05320, SY84_11965, SY84_12145.
19. (3R)-3-Hydroxydodecanoyl-[acyl-carrier protein] <=> trans-Dodec-2-enoyl-[acp]. (3R)-3-Hydroxydodecanoyl-[acyl-carrier protein] <=> trans-Dodec-2-enoyl-[acp] + H2O (R04965, EC 4.2.1.59). Catalysed by 3-hydroxyacyl-[acyl-carrier-protein] dehydratase: SY84_15490.
20. trans-Dodec-2-enoyl-[acp] <=> Dodecanoyl-[acyl-carrier protein]. Dodecanoyl-[acyl-carrier protein] + NAD+ <=> trans-Dodec-2-enoyl-[acp] + NADH + H+ (R04724, EC 1.3.1.9). Catalysed by enoyl-[acyl-carrier protein] reductase I: SY84_10035. Alternatively: Dodecanoyl-[acyl-carrier protein] + NADP+ <=> trans-Dodec-2-enoyl-[acp] + NADPH + H+ (R04725, EC 1.3.1.10). Catalysed by enoyl-[acyl-carrier protein] reductase I: SY84_10035.
21. Dodecanoyl-[acyl-carrier protein] + Malonyl-[acyl-carrier protein] <=> 3-Oxotetradecanoyl-[acp]. Dodecanoyl-[acyl-carrier protein] + Malonyl-[acyl-carrier protein] <=> 3-Oxotetradecanoyl-[acp] + CO2 + Acyl-carrier protein (R04726, EC 2.3.1.179). Catalysed by 3-oxoacyl-[acyl-carrier-protein] synthase II: SY84_05330.
22. 3-Oxotetradecanoyl-[acp] <=> (3R)-3-Hydroxytetradecanoyl-[acyl-carrier protein]. (3R)-3-Hydroxytetradecanoyl-[acyl-carrier protein] + NADP+ <=> 3-Oxotetradecanoyl-[acp] + NADPH + H+ (R04566, EC 1.1.1.100). Catalysed by 3-oxoacyl-[acyl-carrier protein] reductase: SY84_05320, SY84_11965, SY84_12145.
23. (3R)-3-Hydroxytetradecanoyl-[acyl-carrier protein] <=> trans-Tetradec-2-enoyl-[acp]. (3R)-3-Hydroxytetradecanoyl-[acyl-carrier protein] <=> trans-Tetradec-2-enoyl-[acp] + H2O (R04568, EC 4.2.1.59). Catalysed by 3-hydroxyacyl-[acyl-carrier-protein] dehydratase: SY84_15490.
24. trans-Tetradec-2-enoyl-[acp] <=> Tetradecanoyl-[acp]. Tetradecanoyl-[acp] + NAD+ <=> trans-Tetradec-2-enoyl-[acp] + NADH + H+ (R04966, EC 1.3.1.9). Catalysed by enoyl-[acyl-carrier protein] reductase I: SY84_10035. Alternatively: Tetradecanoyl-[acp] + NADP+ <=> trans-Tetradec-2-enoyl-[acp] + NADPH + H+ (R04967, EC 1.3.1.10). Catalysed by enoyl-[acyl-carrier protein] reductase I: SY84_10035.
25. Tetradecanoyl-[acp] + Malonyl-[acyl-carrier protein] <=> 3-Oxohexadecanoyl-[acp]. Tetradecanoyl-[acp] + Malonyl-[acyl-carrier protein] <=> 3-Oxohexadecanoyl-[acp] + CO2 + Acyl-carrier protein (R04968, EC 2.3.1.179). Catalysed by 3-oxoacyl-[acyl-carrier-protein] synthase II: SY84_05330.
26. 3-Oxohexadecanoyl-[acp] <=> (3R)-3-Hydroxypalmitoyl-[acyl-carrier protein]. (3R)-3-Hydroxypalmitoyl-[acyl-carrier protein] + NADP+ <=> 3-Oxohexadecanoyl-[acp] + NADPH + H+ (R04543, EC 1.1.1.100). Catalysed by 3-oxoacyl-[acyl-carrier protein] reductase: SY84_05320, SY84_11965, SY84_12145.
27. (3R)-3-Hydroxypalmitoyl-[acyl-carrier protein] <=> trans-Hexadec-2-enoyl-[acp]. (3R)-3-Hydroxypalmitoyl-[acyl-carrier protein] <=> trans-Hexadec-2-enoyl-[acp] + H2O (R04544, EC 4.2.1.59). Catalysed by 3-hydroxyacyl-[acyl-carrier-protein] dehydratase: SY84_15490.
28. trans-Hexadec-2-enoyl-[acp] <=> Hexadecanoyl-[acp]. Hexadecanoyl-[acp] + NAD+ <=> trans-Hexadec-2-enoyl-[acp] + NADH + H+ (R04969, EC 1.3.1.9). Catalysed by enoyl-[acyl-carrier protein] reductase I: SY84_10035. Alternatively: Hexadecanoyl-[acp] + NADP+ <=> trans-Hexadec-2-enoyl-[acp] + NADPH + H+ (R04970, EC 1.3.1.10). Catalysed by enoyl-[acyl-carrier protein] reductase I: SY84_10035.

Citrate cycle (TCA cycle, Krebs cycle) (module M00009, complete in this genome):
1. Acetyl-CoA + Oxaloacetate <=> Citrate. Citrate + CoA <=> Acetyl-CoA + H2O + Oxaloacetate (R00351, EC 2.3.3.1, 2.3.3.3, 2.3.3.5). Catalysed by citrate synthase: SY84_09410, SY84_12415; citrate (Re)-synthase: SY84_09405.
2. Citrate <=> Isocitrate. Citrate <=> cis-Aconitate + H2O (R01325, EC 4.2.1.3). Catalysed by aconitate hydratase: SY84_13965. Then: Isocitrate <=> cis-Aconitate + H2O (R01900, EC 4.2.1.3). Catalysed by aconitate hydratase: SY84_13965. Alternatively: Citrate <=> Isocitrate (R01324, EC 4.2.1.3). Catalysed by aconitate hydratase: SY84_13965.
3. Isocitrate <=> 2-Oxoglutarate. Isocitrate + NADP+ <=> Oxalosuccinate + NADPH + H+ (R01899, EC 1.1.1.42). Catalysed by isocitrate dehydrogenase: SY84_13940, SY84_15625. Then: Oxalosuccinate <=> 2-Oxoglutarate + CO2 (R00268, EC 1.1.1.42). Catalysed by isocitrate dehydrogenase: SY84_13940, SY84_15625. Alternatively: Isocitrate + NADP+ <=> 2-Oxoglutarate + CO2 + NADPH + H+ (R00267, EC 1.1.1.42). Catalysed by isocitrate dehydrogenase: SY84_13940, SY84_15625.
4. 2-Oxoglutarate + Enzyme N6-(lipoyl)lysine => [Dihydrolipoyllysine-residue succinyltransferase] S-succinyldihydrolipoyllysine. 2-Oxoglutarate + Thiamin diphosphate <=> 3-Carboxy-1-hydroxypropyl-ThPP + CO2 (R00621, EC 1.2.4.2). Catalysed by 2-oxoglutarate dehydrogenase E1 component: sucA (SY84_10455). Then: 3-Carboxy-1-hydroxypropyl-ThPP + Enzyme N6-(lipoyl)lysine <=> [Dihydrolipoyllysine-residue succinyltransferase] S-succinyldihydrolipoyllysine + Thiamin diphosphate (R03316, EC 1.2.4.2). Catalysed by 2-oxoglutarate dehydrogenase E1 component: sucA. Alternatively: 2-Oxoglutarate + Enzyme N6-(lipoyl)lysine <=> [Dihydrolipoyllysine-residue succinyltransferase] S-succinyldihydrolipoyllysine + CO2 (R01700, EC 1.2.4.2). Catalysed by 2-oxoglutarate dehydrogenase E1 component: sucA.
5. [Dihydrolipoyllysine-residue succinyltransferase] S-succinyldihydrolipoyllysine => Succinyl-CoA + Enzyme N6-(dihydrolipoyl)lysine. Succinyl-CoA + Enzyme N6-(dihydrolipoyl)lysine <=> CoA + [Dihydrolipoyllysine-residue succinyltransferase] S-succinyldihydrolipoyllysine (R02570, EC 2.3.1.61). Catalysed by 2-oxoglutarate dehydrogenase E2 component (dihydrolipoamide succinyltransferase): SY84_10445.
6. Enzyme N6-(dihydrolipoyl)lysine <=> Enzyme N6-(lipoyl)lysine. Enzyme N6-(dihydrolipoyl)lysine + NAD+ <=> Enzyme N6-(lipoyl)lysine + NADH + H+ (R07618, EC 1.8.1.4). Catalysed by dihydrolipoyl dehydrogenase: SY84_07945, SY84_08120.
7. Succinyl-CoA <=> Succinate. ATP + Succinate + CoA <=> ADP + Orthophosphate + Succinyl-CoA (R00405, EC 6.2.1.5). Catalysed by succinyl-CoA synthetase alpha subunit: SY84_01020; succinyl-CoA synthetase beta subunit: sucC (SY84_01025).
8. Succinate <=> Fumarate. Quinone + Succinate <=> Hydroquinone + Fumarate (R02164, EC 1.3.5.1). Catalysed by succinate dehydrogenase flavoprotein subunit: SY84_14420; succinate dehydrogenase iron-sulfur subunit: SY84_14415; succinate dehydrogenase cytochrome b subunit: SY84_14430; succinate dehydrogenase membrane anchor subunit: SY84_14425.
9. Fumarate <=> (S)-Malate. (S)-Malate <=> Fumarate + H2O (R01082, EC 4.2.1.2). Catalysed by fumarate hydratase, class II: fumC (SY84_08995).
10. (S)-Malate <=> Oxaloacetate. (S)-Malate + NAD+ <=> Oxaloacetate + NADH + H+ (R00342, EC 1.1.1.37). Catalysed by malate dehydrogenase: SY84_11860.

De novo purine biosynthesis, PRPP + glutamine => IMP (module M00048, complete in this genome):
1. 5-Phospho-alpha-D-ribose 1-diphosphate + L-Glutamine <=> 5-Phosphoribosylamine. 5-Phosphoribosylamine + Diphosphate + L-Glutamate <=> L-Glutamine + 5-Phospho-alpha-D-ribose 1-diphosphate + H2O (R01072, EC 2.4.2.14). Catalysed by amidophosphoribosyltransferase: SY84_10505.
2. 5-Phosphoribosylamine <=> 5'-Phosphoribosylglycinamide. ATP + 5-Phosphoribosylamine + Glycine <=> ADP + Orthophosphate + 5'-Phosphoribosylglycinamide (R04144, EC 6.3.4.13). Catalysed by phosphoribosylamine---glycine ligase: SY84_02125.
3. 5'-Phosphoribosylglycinamide <=> 5'-Phosphoribosyl-N-formylglycinamide. 10-Formyltetrahydrofolate + 5'-Phosphoribosylglycinamide <=> Tetrahydrofolate + 5'-Phosphoribosyl-N-formylglycinamide (R04325, EC 2.1.2.2). Catalysed by phosphoribosylglycinamide formyltransferase 1: SY84_02185.
4. 5'-Phosphoribosyl-N-formylglycinamide <=> 2-(Formamido)-N1-(5'-phosphoribosyl)acetamidine. ATP + 5'-Phosphoribosyl-N-formylglycinamide + L-Glutamine + H2O <=> ADP + Orthophosphate + 2-(Formamido)-N1-(5'-phosphoribosyl)acetamidine + L-Glutamate (R04463, EC 6.3.5.3). Catalysed by phosphoribosylformylglycinamidine synthase subunit PurS: SY84_10535; phosphoribosylformylglycinamidine synthase subunit PurQ / glutaminase: SY84_10530; phosphoribosylformylglycinamidine synthase subunit PurL: SY84_10515.
5. 2-(Formamido)-N1-(5'-phosphoribosyl)acetamidine <=> Aminoimidazole ribotide. ATP + 2-(Formamido)-N1-(5'-phosphoribosyl)acetamidine <=> ADP + Orthophosphate + Aminoimidazole ribotide (R04208, EC 6.3.3.1). Catalysed by phosphoribosylformylglycinamidine cyclo-ligase: SY84_02545.
6. Aminoimidazole ribotide <=> 5-Carboxyamino-1-(5-phospho-D-ribosyl)imidazole. ATP + Aminoimidazole ribotide + HCO3- <=> ADP + Orthophosphate + 5-Carboxyamino-1-(5-phospho-D-ribosyl)imidazole (R07404, EC 6.3.4.18). Catalysed by 5-(carboxyamino)imidazole ribonucleotide synthase: SY84_06545.
7. 5-Carboxyamino-1-(5-phospho-D-ribosyl)imidazole <=> 1-(5-Phospho-D-ribosyl)-5-amino-4-imidazolecarboxylate (R07405, EC 5.4.99.18). Catalysed by 5-(carboxyamino)imidazole ribonucleotide mutase: SY84_06550.
8. 1-(5-Phospho-D-ribosyl)-5-amino-4-imidazolecarboxylate <=> 1-(5'-Phosphoribosyl)-5-amino-4-(N-succinocarboxamide)-imidazole. ATP + 1-(5-Phospho-D-ribosyl)-5-amino-4-imidazolecarboxylate + L-Aspartate <=> ADP + Orthophosphate + 1-(5'-Phosphoribosyl)-5-amino-4-(N-succinocarboxamide)-imidazole (R04591, EC 6.3.2.6). Catalysed by phosphoribosylaminoimidazole-succinocarboxamide synthase: SY84_10540.
9. 1-(5'-Phosphoribosyl)-5-amino-4-(N-succinocarboxamide)-imidazole <=> 1-(5'-Phosphoribosyl)-5-amino-4-imidazolecarboxamide. 1-(5'-Phosphoribosyl)-5-amino-4-(N-succinocarboxamide)-imidazole <=> Fumarate + 1-(5'-Phosphoribosyl)-5-amino-4-imidazolecarboxamide (R04559, EC 4.3.2.2). Catalysed by adenylosuccinate lyase: SY84_15020.
10. 1-(5'-Phosphoribosyl)-5-amino-4-imidazolecarboxamide <=> 1-(5'-Phosphoribosyl)-5-formamido-4-imidazolecarboxamide. 10-Formyltetrahydrofolate + 1-(5'-Phosphoribosyl)-5-amino-4-imidazolecarboxamide <=> Tetrahydrofolate + 1-(5'-Phosphoribosyl)-5-formamido-4-imidazolecarboxamide (R04560, EC 2.1.2.3). Catalysed by phosphoribosylaminoimidazolecarboxamide formyltransferase / IMP cyclohydrolase: purH (SY84_04965).
11. 1-(5'-Phosphoribosyl)-5-formamido-4-imidazolecarboxamide <=> IMP. IMP + H2O <=> 1-(5'-Phosphoribosyl)-5-formamido-4-imidazolecarboxamide (R01127, EC 3.5.4.10). Catalysed by phosphoribosylaminoimidazolecarboxamide formyltransferase / IMP cyclohydrolase: purH.

Glycolysis (Embden-Meyerhof pathway), glucose => pyruvate (module M00001, complete in this genome):
1. alpha-D-Glucose <=> alpha-D-Glucose 6-phosphate. ATP + alpha-D-Glucose <=> ADP + alpha-D-Glucose 6-phosphate (R01786, EC 2.7.1.2). Catalysed by glucokinase: SY84_09675. Alternatively: Polyphosphate + alpha-D-Glucose <=> Polyphosphate + alpha-D-Glucose 6-phosphate (R02189, EC 2.7.1.63). Catalysed by polyphosphate glucokinase: SY84_00370.
2. alpha-D-Glucose 6-phosphate <=> D-Fructose 6-phosphate (R13199, EC 5.3.1.9). Catalysed by glucose-6-phosphate isomerase: pgi (SY84_13325).
3. D-Fructose 6-phosphate <=> D-Fructose 1,6-bisphosphate. ATP + D-Fructose 6-phosphate <=> ADP + D-Fructose 1,6-bisphosphate (R00756, EC 2.7.1.11). Catalysed by 6-phosphofructokinase 1: SY84_03385.
4. D-Fructose 1,6-bisphosphate <=> Glycerone phosphate + D-Glyceraldehyde 3-phosphate (R01068, EC 4.1.2.13). Catalysed by fructose-bisphosphate aldolase, class II: kbaY (SY84_10785).
5. Glycerone phosphate <=> D-Glyceraldehyde 3-phosphate. D-Glyceraldehyde 3-phosphate <=> Glycerone phosphate (R01015, EC 5.3.1.1). Catalysed by triosephosphate isomerase (TIM): SY84_01105.
6. D-Glyceraldehyde 3-phosphate <=> 3-Phospho-D-glyceroyl phosphate. D-Glyceraldehyde 3-phosphate + Orthophosphate + NAD+ <=> 3-Phospho-D-glyceroyl phosphate + NADH + H+ (R01061, EC 1.2.1.12). Catalysed by glyceraldehyde 3-phosphate dehydrogenase (phosphorylating): SY84_01090.
7. 3-Phospho-D-glyceroyl phosphate <=> 3-Phospho-D-glycerate. ATP + 3-Phospho-D-glycerate <=> ADP + 3-Phospho-D-glyceroyl phosphate (R01512, EC 2.7.2.3). Catalysed by phosphoglycerate kinase: pgk (SY84_01095).
8. 3-Phospho-D-glycerate <=> 2-Phospho-D-glycerate. 2-Phospho-D-glycerate <=> 3-Phospho-D-glycerate (R01518, EC 5.4.2.11, 5.4.2.12). Catalysed by 2,3-bisphosphoglycerate-dependent phosphoglycerate mutase: SY84_00620, SY84_10265, SY84_13420; 2,3-bisphosphoglycerate-dependent phosphoglycerate mutase: SY84_04905; 2,3-bisphosphoglycerate-independent phosphoglycerate mutase: SY84_10185.
9. 2-Phospho-D-glycerate <=> Phosphoenolpyruvate. 2-Phospho-D-glycerate <=> Phosphoenolpyruvate + H2O (R00658, EC 4.2.1.11). Catalysed by enolase 1/2/3: eno (SY84_09040).
10. Phosphoenolpyruvate <=> Pyruvate. ATP + Pyruvate <=> ADP + Phosphoenolpyruvate (R00200, EC 2.7.1.40). Catalysed by pyruvate kinase: SY84_09045.

C5 isoprenoid biosynthesis, non-mevalonate pathway (module M00096, complete in this genome):
1. D-Glyceraldehyde 3-phosphate + Pyruvate <=> 1-Deoxy-D-xylulose 5-phosphate. Pyruvate + D-Glyceraldehyde 3-phosphate <=> 1-Deoxy-D-xylulose 5-phosphate + CO2 (R05636, EC 2.2.1.7). Catalysed by 1-deoxy-D-xylulose-5-phosphate synthase: SY84_03880.
2. 1-Deoxy-D-xylulose 5-phosphate <=> 2-C-Methyl-D-erythritol 4-phosphate. 2-C-Methyl-D-erythritol 4-phosphate + NADP+ <=> 1-Deoxy-D-xylulose 5-phosphate + NADPH + H+ (R05688, EC 1.1.1.267). Catalysed by 1-deoxy-D-xylulose-5-phosphate reductoisomerase: SY84_02450.
3. 2-C-Methyl-D-erythritol 4-phosphate <=> 4-(Cytidine 5'-diphospho)-2-C-methyl-D-erythritol. 2-C-Methyl-D-erythritol 4-phosphate + CTP <=> 4-(Cytidine 5'-diphospho)-2-C-methyl-D-erythritol + Diphosphate (R05633, EC 2.7.7.60). Catalysed by 2-C-methyl-D-erythritol 4-phosphate cytidylyltransferase: SY84_08575.
4. 4-(Cytidine 5'-diphospho)-2-C-methyl-D-erythritol <=> 2-Phospho-4-(cytidine 5'-diphospho)-2-C-methyl-D-erythritol. 4-(Cytidine 5'-diphospho)-2-C-methyl-D-erythritol + ATP <=> 2-Phospho-4-(cytidine 5'-diphospho)-2-C-methyl-D-erythritol + ADP (R05634, EC 2.7.1.148). Catalysed by 4-diphosphocytidyl-2-C-methyl-D-erythritol kinase: SY84_08580.
5. 2-Phospho-4-(cytidine 5'-diphospho)-2-C-methyl-D-erythritol <=> 2-C-Methyl-D-erythritol 2,4-cyclodiphosphate. 2-Phospho-4-(cytidine 5'-diphospho)-2-C-methyl-D-erythritol <=> 2-C-Methyl-D-erythritol 2,4-cyclodiphosphate + CMP (R05637, EC 4.6.1.12). Catalysed by 2-C-methyl-D-erythritol 2,4-cyclodiphosphate synthase: SY84_11820.
6. 2-C-Methyl-D-erythritol 2,4-cyclodiphosphate <=> 1-Hydroxy-2-methyl-2-butenyl 4-diphosphate. 2-C-Methyl-D-erythritol 2,4-cyclodiphosphate + 2 Reduced ferredoxin <=> 1-Hydroxy-2-methyl-2-butenyl 4-diphosphate + H2O + 2 Oxidized ferredoxin (R08689, EC 1.17.7.1). Catalysed by (E)-4-hydroxy-3-methylbut-2-enyl-diphosphate synthase: ispG (SY84_01495). Alternatively: 1-Hydroxy-2-methyl-2-butenyl 4-diphosphate + H2O + Oxidized flavodoxin <=> 2-C-Methyl-D-erythritol 2,4-cyclodiphosphate + Reduced flavodoxin (R10859, EC 1.17.7.3). Catalysed by (E)-4-hydroxy-3-methylbut-2-enyl-diphosphate synthase: ispG.
7. 1-Hydroxy-2-methyl-2-butenyl 4-diphosphate <=> Isopentenyl diphosphate. 1-Hydroxy-2-methyl-2-butenyl 4-diphosphate + 2 Reduced ferredoxin + 2 H+ <=> Isopentenyl diphosphate + 2 Oxidized ferredoxin + H2O (R05884, EC 1.17.7.4). Catalysed by 4-hydroxy-3-methylbut-2-en-1-yl diphosphate reductase: SY84_15455.
8. Isopentenyl diphosphate <=> Dimethylallyl diphosphate (R01123, EC 5.3.3.2). Catalysed by isopentenyl-diphosphate Delta-isomerase: SY84_03965.

Deoxyribonucleotide biosynthesis, ADP/GDP/CDP/UDP => dATP/dGTP/dCTP/dUTP (module M00053, complete in this genome):
1. ADP <=> dADP. dADP + Thioredoxin disulfide + H2O <=> Thioredoxin + ADP (R02017, EC 1.17.4.1). Catalysed by ribonucleoside-diphosphate reductase alpha chain: SY84_11035, SY84_15130; ribonucleoside-diphosphate reductase beta chain: SY84_15125.
2. dADP <=> dATP. ATP + dADP <=> ADP + dATP (R01137, EC 2.7.4.6). Catalysed by nucleoside-diphosphate kinase: SY84_05530.
3. New starting compound: GDP <=> dGDP. dGDP + Thioredoxin disulfide + H2O <=> GDP + Thioredoxin (R02019, EC 1.17.4.1). Catalysed by ribonucleoside-diphosphate reductase alpha chain: SY84_11035, SY84_15130; ribonucleoside-diphosphate reductase beta chain: SY84_15125.
4. dGDP <=> dGTP. ATP + dGDP <=> ADP + dGTP (R01857, EC 2.7.4.6). Catalysed by nucleoside-diphosphate kinase: SY84_05530.
5. New starting compound: CDP <=> dCDP. dCDP + Thioredoxin disulfide + H2O <=> Thioredoxin + CDP (R02024, EC 1.17.4.1). Catalysed by ribonucleoside-diphosphate reductase alpha chain: SY84_11035, SY84_15130; ribonucleoside-diphosphate reductase beta chain: SY84_15125.
6. dCDP <=> dCTP. ATP + dCDP <=> ADP + dCTP (R02326, EC 2.7.4.6). Catalysed by nucleoside-diphosphate kinase: SY84_05530.
7. New starting compound: UDP <=> dUDP. dUDP + Thioredoxin disulfide + H2O <=> Thioredoxin + UDP (R02018, EC 1.17.4.1). Catalysed by ribonucleoside-diphosphate reductase alpha chain: SY84_11035, SY84_15130; ribonucleoside-diphosphate reductase beta chain: SY84_15125.
8. dUDP <=> dUTP. ATP + dUDP <=> ADP + dUTP (R02331, EC 2.7.4.6). Catalysed by nucleoside-diphosphate kinase: SY84_05530.

Gluconeogenesis, oxaloacetate => fructose-6P (module M00003, complete in this genome):
1. Oxaloacetate <=> Phosphoenolpyruvate. ATP + Oxaloacetate <=> ADP + Phosphoenolpyruvate + CO2 (R00341, EC 4.1.1.49). Catalysed by phosphoenolpyruvate carboxykinase (ATP): SY84_01430.
2. Phosphoenolpyruvate <=> 2-Phospho-D-glycerate. Reaction R00658 (eno), as in step 9 of module M00001.
3. 2-Phospho-D-glycerate <=> 3-Phospho-D-glycerate. Reaction R01518 (SY84_00620, SY84_10265, SY84_13420, SY84_04905, SY84_10185), as in step 8 of module M00001.
4. 3-Phospho-D-glycerate <=> 3-Phospho-D-glyceroyl phosphate. Reaction R01512 (pgk), as in step 7 of module M00001.
5. 3-Phospho-D-glyceroyl phosphate <=> D-Glyceraldehyde 3-phosphate. Reaction R01061 (SY84_01090), as in step 6 of module M00001.
6. D-Glyceraldehyde 3-phosphate <=> Glycerone phosphate. Reaction R01015 (SY84_01105), as in step 5 of module M00001.
7. Glycerone phosphate + D-Glyceraldehyde 3-phosphate <=> D-Fructose 1,6-bisphosphate. Reaction R01068 (kbaY), as in step 4 of module M00001.
8. D-Fructose 1,6-bisphosphate <=> D-Fructose 6-phosphate. D-Fructose 1,6-bisphosphate + H2O <=> D-Fructose 6-phosphate + Orthophosphate (R00762, EC 3.1.3.11). Catalysed by fructose-1,6-bisphosphatase II: SY84_11875.

PreQ1 biosynthesis, GTP => 7-Aminomethyl-7-deazaguanine (module M00988, complete in this genome):
1. GTP <=> Formamidopyrimidine nucleoside triphosphate. GTP + H2O <=> Formamidopyrimidine nucleoside triphosphate (R00428, EC 3.5.4.16). Catalysed by GTP cyclohydrolase IA: SY84_12665.
2. Formamidopyrimidine nucleoside triphosphate <=> 2,5-Diaminopyrimidine nucleoside triphosphate. Formamidopyrimidine nucleoside triphosphate + H2O <=> 2,5-Diaminopyrimidine nucleoside triphosphate + Formate (R05046, EC 3.5.4.16). Catalysed by GTP cyclohydrolase IA: SY84_12665.
3. 2,5-Diaminopyrimidine nucleoside triphosphate <=> 2,5-Diamino-6-(5'-triphosphoryl-3',4'-trihydroxy-2'-oxopentyl)-amino-4-oxopyrimidine (R05048, EC 3.5.4.16). Catalysed by GTP cyclohydrolase IA: SY84_12665.
4. 2,5-Diamino-6-(5'-triphosphoryl-3',4'-trihydroxy-2'-oxopentyl)-amino-4-oxopyrimidine <=> 7,8-Dihydroneopterin 3'-triphosphate. 7,8-Dihydroneopterin 3'-triphosphate + H2O <=> 2,5-Diamino-6-(5'-triphosphoryl-3',4'-trihydroxy-2'-oxopentyl)-amino-4-oxopyrimidine (R04639, EC 3.5.4.16). Catalysed by GTP cyclohydrolase IA: SY84_12665.
5. 7,8-Dihydroneopterin 3'-triphosphate <=> 6-Carboxy-5,6,7,8-tetrahydropterin. 7,8-Dihydroneopterin 3'-triphosphate + H2O <=> 6-Carboxy-5,6,7,8-tetrahydropterin + Acetaldehyde + Triphosphate (R09959, EC 4.1.2.50). Catalysed by 6-pyruvoyltetrahydropterin/6-carboxytetrahydropterin synthase: SY84_08625.
6. 6-Carboxy-5,6,7,8-tetrahydropterin <=> 7-Carboxy-7-carbaguanine. 6-Carboxy-5,6,7,8-tetrahydropterin <=> 7-Carboxy-7-carbaguanine + Ammonia (R10002, EC 4.3.99.3). Catalysed by 7-carboxy-7-deazaguanine synthase: SY84_08630.
7. 7-Carboxy-7-carbaguanine <=> 7-Cyano-7-carbaguanine. 2 ATP + Ammonia + 7-Carboxy-7-carbaguanine <=> 2 AMP + 2 Diphosphate + 7-Cyano-7-carbaguanine (R09978, EC 6.3.4.20). Catalysed by 7-cyano-7-deazaguanine synthase: SY84_08635.
8. 7-Cyano-7-carbaguanine <=> 7-Aminomethyl-7-carbaguanine. 7-Aminomethyl-7-carbaguanine + 2 NADP+ <=> 7-Cyano-7-carbaguanine + 2 NADPH + 2 H+ (R07605, EC 1.7.1.13). Catalysed by 7-cyano-7-deazaguanine reductase: SY84_08620.

UDP-MurNAc biosynthesis, Fru-6P => UDP-MurNAc (module M00995, complete in this genome):
1. D-Fructose 6-phosphate <=> D-Glucosamine 6-phosphate. L-Glutamine + D-Fructose 6-phosphate <=> L-Glutamate + D-Glucosamine 6-phosphate (R00768, EC 2.6.1.16). Catalysed by glutamine---fructose-6-phosphate transaminase (isomerizing): SY84_10410.
2. D-Glucosamine 6-phosphate <=> alpha-D-Glucosamine 1-phosphate. alpha-D-Glucosamine 1-phosphate <=> D-Glucosamine 6-phosphate (R02060, EC 5.4.2.10). Catalysed by phosphoglucosamine mutase: SY84_15045.
3. alpha-D-Glucosamine 1-phosphate <=> N-Acetyl-alpha-D-glucosamine 1-phosphate. Acetyl-CoA + alpha-D-Glucosamine 1-phosphate <=> CoA + N-Acetyl-alpha-D-glucosamine 1-phosphate (R05332, EC 2.3.1.157). Catalysed by bifunctional UDP-N-acetylglucosamine pyrophosphorylase / glucosamine-1-phosphate N-acetyltransferase: SY84_12165.
4. N-Acetyl-alpha-D-glucosamine 1-phosphate <=> UDP-N-acetyl-alpha-D-glucosamine. UTP + N-Acetyl-alpha-D-glucosamine 1-phosphate <=> Diphosphate + UDP-N-acetyl-alpha-D-glucosamine (R00416, EC 2.7.7.23). Catalysed by bifunctional UDP-N-acetylglucosamine pyrophosphorylase / glucosamine-1-phosphate N-acetyltransferase: SY84_12165.
5. UDP-N-acetyl-alpha-D-glucosamine <=> UDP-N-acetyl-3-(1-carboxyvinyl)-D-glucosamine. Phosphoenolpyruvate + UDP-N-acetyl-alpha-D-glucosamine <=> UDP-N-acetyl-3-(1-carboxyvinyl)-D-glucosamine + Orthophosphate (R00660, EC 2.5.1.7). Catalysed by UDP-N-acetylglucosamine 1-carboxyvinyltransferase: SY84_06590.
6. UDP-N-acetyl-3-(1-carboxyvinyl)-D-glucosamine <=> UDP-N-acetylmuramate. UDP-N-acetylmuramate + NAD+ <=> UDP-N-acetyl-3-(1-carboxyvinyl)-D-glucosamine + NADH + H+ (R03191, EC 1.3.1.98). Catalysed by UDP-N-acetylmuramate dehydrogenase: SY84_02755. Alternatively: UDP-N-acetylmuramate + NADP+ <=> UDP-N-acetyl-3-(1-carboxyvinyl)-D-glucosamine + NADPH + H+ (R03192, EC 1.3.1.98). Catalysed by UDP-N-acetylmuramate dehydrogenase: SY84_02755.

Shikimate pathway, phosphoenolpyruvate + erythrose-4P => chorismate (module M00022, complete in this genome):
1. Phosphoenolpyruvate + D-Erythrose 4-phosphate <=> 2-Dehydro-3-deoxy-D-arabino-heptonate 7-phosphate. Phosphoenolpyruvate + D-Erythrose 4-phosphate + H2O <=> 2-Dehydro-3-deoxy-D-arabino-heptonate 7-phosphate + Orthophosphate (R01826, EC 2.5.1.54). Catalysed by 3-deoxy-7-phosphoheptulonate synthase: SY84_03335; 3-deoxy-7-phosphoheptulonate synthase / chorismate mutase: SY84_04695.
2. 2-Dehydro-3-deoxy-D-arabino-heptonate 7-phosphate <=> 3-Dehydroquinate. 2-Dehydro-3-deoxy-D-arabino-heptonate 7-phosphate <=> 3-Dehydroquinate + Orthophosphate (R03083, EC 4.2.3.4). Catalysed by 3-dehydroquinate synthase: aroB (SY84_05105).
3. 3-Dehydroquinate <=> 3-Dehydroshikimate. 3-Dehydroquinate <=> 3-Dehydroshikimate + H2O (R03084, EC 4.2.1.10). Catalysed by 3-dehydroquinate dehydratase II: SY84_05110.
4. 3-Dehydroshikimate <=> Shikimate. Reaction R02413.
5. Shikimate <=> Shikimate 3-phosphate. ATP + Shikimate <=> ADP + Shikimate 3-phosphate (R02412, EC 2.7.1.71). Catalysed by shikimate kinase: SY84_05100.
